filtered-Reactions.tbl (DriesClose/Validation-PaRMMoSaHN): D-galactose degradation IV
Organism: an organism or community that the file does not name
26 reactions and 6 genes.

1. Glycerol:NAD+ oxidoreductase, EC 1.1.1.1
   NAD + Glycerol <-> H+ + NADH + D-Glyceraldehyde  (cytosol)
   Genes: KDHFCO_01455 or KDHFCO_01865 or KDHFCO_06540 or KDHFCO_10675 or KDHFCO_12640

2. Glycerol:NADP+ oxidoreductase, EC 1.1.1.21, 1.1.1.139
   NADP + Glycerol <-> H+ + NADPH + D-Glyceraldehyde  (cytosol)
   Genes: KDHFCO_01455 or KDHFCO_01865 or KDHFCO_06540 or KDHFCO_10675 or KDHFCO_12640

3. Xylitol:NADP+ oxidoreductase, EC 1.1.1.21, 1.1.1.139
   NADP + Xylitol <-> H+ + NADPH + Xylose  (cytosol)
   Genes: KDHFCO_01455 or KDHFCO_01865 or KDHFCO_06540 or KDHFCO_10675

4. L-Arabitol:NAD+ 1-oxidoreductase, EC 1.1.1.21, 1.1.1.139
   NAD + L-Lyxitol <-> H+ + NADH + L-Arabinose  (cytosol)
   Genes: KDHFCO_01455 or KDHFCO_01865 or KDHFCO_06540 or KDHFCO_10675

5. L-Arabitol:NADP+ 1-oxidoreductase, EC 1.1.1.21, 1.1.1.139
   NADP + L-Lyxitol <-> H+ + NADPH + L-Arabinose  (cytosol)
   Genes: KDHFCO_01455 or KDHFCO_01865 or KDHFCO_06540 or KDHFCO_10675

6. D-Glucitol:NADP+ 1-oxidoreductase, EC 1.1.1.21, 1.1.1.139
   NADP + Sorbitol <-> H+ + D-Glucose + NADPH  (cytosol)
   Genes: KDHFCO_01455 or KDHFCO_01865 or KDHFCO_06540 or KDHFCO_10675

7. Propane-1,2-diol:NAD+ 1-oxidoreductase, EC 1.1.1.21, 1.1.1.139
   NADP + 1,2-Propanediol <-> H+ + NADPH + Lactaldehyde  (cytosol)
   Genes: KDHFCO_01455 or KDHFCO_01865 or KDHFCO_06540 or KDHFCO_10325 or KDHFCO_10675

8. Lactaldehyde:NAD+ 1-oxidoreductase, EC 1.1.1.21, 1.1.1.139
   NAD + Lactaldehyde <-> H+ + NADH + 2-Oxopropanal  (cytosol)
   Genes: KDHFCO_01455 or KDHFCO_01865 or KDHFCO_06540 or KDHFCO_10675

9. (R)-Lactaldehyde:NAD+ oxidoreductase, EC 1.1.1.21, 1.1.1.139
   NAD + D-Lactaldehyde <-> H+ + NADH + 2-Oxopropanal  (cytosol)
   Genes: KDHFCO_01455 or KDHFCO_01865 or KDHFCO_06540 or KDHFCO_10675

10. Lactaldehyde:NAD+ 1-oxidoreductase, EC 1.1.1.21, 1.1.1.139
   NAD + L-Lactaldehyde <-> H+ + NADH + 2-Oxopropanal  (cytosol)
   Genes: KDHFCO_01455 or KDHFCO_01865 or KDHFCO_06540 or KDHFCO_10675

11. Alditol:NAD+ 1-oxidoreductase, EC 1.1.1.21, 1.1.1.139
   NAD + Alditol <-> H+ + NADH + Aldose  (cytosol)
   Genes: KDHFCO_01455 or KDHFCO_01865 or KDHFCO_06540 or KDHFCO_10675

12. Alditol:NADP+ 1-oxidoreductase, EC 1.1.1.21, 1.1.1.139
   NADP + Alditol <-> H+ + NADPH + Aldose  (cytosol)
   Genes: KDHFCO_01455 or KDHFCO_01865 or KDHFCO_06540 or KDHFCO_10675

13. galactitol:NAD+ 1-oxidoreductase, EC 1.1.1.21, 1.1.1.139
   H+ + NADH + Galactose <-> NAD + Dulcose  (cytosol)
   Genes: KDHFCO_01455 or KDHFCO_01865 or KDHFCO_06540 or KDHFCO_10675

14. galactitol:NADP+ 1-oxidoreductase, EC 1.1.1.21, 1.1.1.139
   H+ + NADPH + Galactose <-> NADP + Dulcose  (cytosol)
   Genes: KDHFCO_01455 or KDHFCO_01865 or KDHFCO_06540 or KDHFCO_10675

15. galactitol:NAD+ 1-oxidoreductase, EC 1.1.1.21, 1.1.1.139
   H+ + NADH + beta D-Galactose <-> NAD + Dulcose  (cytosol)
   Genes: KDHFCO_01455 or KDHFCO_01865 or KDHFCO_06540 or KDHFCO_10675

16. galactitol:NAD+ 1-oxidoreductase, EC 1.1.1.21, 1.1.1.139
   H+ + NADH + alpha-D-Galactose <-> NAD + Dulcose  (cytosol)
   Genes: KDHFCO_01455 or KDHFCO_01865 or KDHFCO_06540 or KDHFCO_10675

17. galactitol:NADP+ 1-oxidoreductase, EC 1.1.1.21, 1.1.1.139
   H+ + NADPH + beta D-Galactose <-> NADP + Dulcose  (cytosol)
   Genes: KDHFCO_01455 or KDHFCO_01865 or KDHFCO_06540 or KDHFCO_10675

18. galactitol:NADP+ 1-oxidoreductase, EC 1.1.1.21, 1.1.1.139
   H+ + NADPH + alpha-D-Galactose <-> NADP + Dulcose  (cytosol)
   Genes: KDHFCO_01455 or KDHFCO_01865 or KDHFCO_06540 or KDHFCO_10675

19. xylitol:NADP+ oxidoreductase, EC 1.1.1.21, 1.1.1.139
   NADP + Xylitol <-> H+ + NADPH + alpha-D-Xylose  (cytosol)
   Genes: KDHFCO_01455 or KDHFCO_01865 or KDHFCO_06540 or KDHFCO_10675

20. xylitol:NADP+ oxidoreductase, EC 1.1.1.21, 1.1.1.139
   NADP + Xylitol <-> H+ + NADPH + beta-D-Xylose  (cytosol)
   Genes: KDHFCO_01455 or KDHFCO_01865 or KDHFCO_06540 or KDHFCO_10675

21. L-Arabitol:NAD+ 1-oxidoreductase, EC 1.1.1.21, 1.1.1.139
   NAD + L-Lyxitol <-> H+ + NADH + beta-L-Arabinose  (cytosol)
   Genes: KDHFCO_01455 or KDHFCO_01865 or KDHFCO_06540 or KDHFCO_10675

22. L-Arabitol:NADP+ 1-oxidoreductase, EC 1.1.1.21, 1.1.1.139
   NADP + L-Lyxitol <-> H+ + NADPH + beta-L-Arabinose  (cytosol)
   Genes: KDHFCO_01455 or KDHFCO_01865 or KDHFCO_06540 or KDHFCO_10675

23. L-Arabitol:NAD+ 1-oxidoreductase, EC 1.1.1.21, 1.1.1.139
   NAD + L-Lyxitol <-> H+ + NADH + alpha-L-Arabinose  (cytosol)
   Genes: KDHFCO_01455 or KDHFCO_01865 or KDHFCO_06540 or KDHFCO_10675

24. L-Arabitol:NADP+ 1-oxidoreductase, EC 1.1.1.21, 1.1.1.139
   NADP + L-Lyxitol <-> H+ + NADPH + alpha-L-Arabinose  (cytosol)
   Genes: KDHFCO_01455 or KDHFCO_01865 or KDHFCO_06540 or KDHFCO_10675

25. Propane-1,2-diol:NAD+ 1-oxidoreductase, EC 1.1.1.21, 1.1.1.139
   NADP + (2S)-propane-1,2-diol <-> H+ + NADPH + L-Lactaldehyde  (cytosol)
   Genes: KDHFCO_01455 or KDHFCO_01865 or KDHFCO_06540 or KDHFCO_10325 or KDHFCO_10675

26. Propane-1,2-diol:NAD+ 1-oxidoreductase, EC 1.1.1.21, 1.1.1.139
   NADP + (R)-1,2-Propanediol <-> H+ + NADPH + D-Lactaldehyde  (cytosol)
   Genes: KDHFCO_01455 or KDHFCO_01865 or KDHFCO_06540 or KDHFCO_10675

Genes: KDHFCO_01455, KDHFCO_01865, KDHFCO_06540, KDHFCO_10675, KDHFCO_12640, KDHFCO_10325